One subsystem of 262_or_mb1_mdr_rdr_dp_mb2_lib_bz_fix (JorgeAEP/JorgeEspejel_MasterThesis), a genome-scale metabolic model of an organism or community that the file does not name: 3 reactions and 3 genes.
The model file names no subsystems; reactions are grouped by the subsystem or pathway that their identifiers have in BiGG, VMH, KEGG or MetaCyc, so a group may be only a fragment of its pathway.

1. Hydroxymethylglutaryl-CoA lyase, EC 4.1.3.4
   Hydroxymethylglutaryl CoA → Acetoacetate + Acetyl-CoA  (cytosol)
   Genes: HEJEAJ_01177 or HEJEAJ_01181
   MetaNetX MNXR100662

2. MECDPDH4E
   2-C-methyl-D-erythritol 2,4-cyclodiphosphate + Reduced ferredoxin + H+ ⇌ Oxidized ferredoxin + 1-hydroxy-2-methyl-2-(E)-butenyl 4-diphosphate + H2O  (cytosol)
   Genes: HEJEAJ_01067

3. 2C-methyl-D-erythritol 2,4 cyclodiphosphate dehydratase
   2-C-methyl-D-erythritol 2,4-cyclodiphosphate + NADPH → 1-hydroxy-2-methyl-2-(E)-butenyl 4-diphosphate + H2O + NADP+  (cytosol)
   Genes: HEJEAJ_01067
   MetaNetX MNXR101451

Subsystem: Terpenoid backbone biosynthesis